Pathway: Fatty acid metabolism - Thunnus thynnus (Atlantic bluefin tuna) (part 2 of 2)
KEGG pathway tty01212
Organism: Thunnus thynnus (Atlantic bluefin tuna) (Eukaryotes > Animals > Fishes > other Teleostei)
The steps and any description are KEGG's general ones. This genome's genes are matched to them by orthology.

beta-Oxidation (module M00087, complete in this genome)
Step 23: (S)-Hydroxyhexanoyl-CoA <=> 3-Oxohexanoyl-CoA. (S)-Hydroxyhexanoyl-CoA + NAD+ <=> 3-Oxohexanoyl-CoA + NADH + H+ (R04748, EC 1.1.1.211, 1.1.1.35). Catalysed by 3-hydroxyacyl-CoA dehydrogenase: hadh; enoyl-CoA hydratase / 3-hydroxyacyl-CoA dehydrogenase / 3,2-trans-enoyl-CoA isomerase: ehhadh; enoyl-CoA hydratase / long-chain 3-hydroxyacyl-CoA dehydrogenase: hadhab.
Step 24: 3-Oxohexanoyl-CoA <=> Butanoyl-CoA + Acetyl-CoA. Acetyl-CoA + Butanoyl-CoA <=> CoA + 3-Oxohexanoyl-CoA (R01177, EC 2.3.1.16, 2.3.1.9). Catalysed by acetyl-CoA C-acetyltransferase: acat2 (137168947), acat1 (137195203); acetyl-CoA acyltransferase 2: acaa2; acetyl-CoA acyltransferase: hadhb; acetyl-CoA acyltransferase 1: acaa1.
Step 25: Butanoyl-CoA <=> Crotonoyl-CoA. Butanoyl-CoA + FAD <=> FADH2 + Crotonoyl-CoA (R01175, EC 1.3.3.6, 1.3.8.1, 1.3.8.7). Catalysed by acyl-CoA oxidase: acox3, acox1; butyryl-CoA dehydrogenase: acads; acyl-CoA dehydrogenase: acadm; short-chain 2-methylacyl-CoA dehydrogenase: acadsb.
Step 26: Crotonoyl-CoA <=> (S)-3-Hydroxybutanoyl-CoA. (S)-3-Hydroxybutanoyl-CoA <=> Crotonoyl-CoA + H2O (R03026, EC 4.2.1.17). Catalysed by enoyl-CoA hydratase: echs1; enoyl-CoA hydratase / 3-hydroxyacyl-CoA dehydrogenase / 3,2-trans-enoyl-CoA isomerase: ehhadh; enoyl-CoA hydratase / long-chain 3-hydroxyacyl-CoA dehydrogenase: hadhab.
Step 27: (S)-3-Hydroxybutanoyl-CoA <=> Acetoacetyl-CoA. (S)-3-Hydroxybutanoyl-CoA + NAD+ <=> Acetoacetyl-CoA + NADH + H+ (R01975, EC 1.1.1.35). Catalysed by 3-hydroxyacyl-CoA dehydrogenase: hadh; enoyl-CoA hydratase / 3-hydroxyacyl-CoA dehydrogenase / 3,2-trans-enoyl-CoA isomerase: ehhadh.
Step 28: Acetoacetyl-CoA <=> Acetyl-CoA. 2 Acetyl-CoA <=> CoA + Acetoacetyl-CoA (R00238, EC 2.3.1.16, 2.3.1.9). Catalysed by acetyl-CoA C-acetyltransferase: acat2, acat1; acetyl-CoA acyltransferase 2: acaa2; acetyl-CoA acyltransferase: hadhb; acetyl-CoA acyltransferase 1: acaa1.

Fatty acid elongation in mitochondria (module M00085, complete in this genome)
Step 1: Acyl-CoA + Acetyl-CoA => 3-Oxoacyl-CoA. Acyl-CoA + Acetyl-CoA <=> CoA + 3-Oxoacyl-CoA (R00391, EC 2.3.1.16). Catalysed by acetyl-CoA acyltransferase 2: acaa2; acetyl-CoA acyltransferase: hadhb.
Step 2: 3-Oxoacyl-CoA => (3S)-3-Hydroxyacyl-CoA. (3S)-3-Hydroxyacyl-CoA + NAD+ <=> 3-Oxoacyl-CoA + NADH + H+ (R01778, EC 1.1.1.211, 1.1.1.35). Catalysed by 3-hydroxyacyl-CoA dehydrogenase: hadh; enoyl-CoA hydratase / long-chain 3-hydroxyacyl-CoA dehydrogenase: hadhab.
Step 3: (3S)-3-Hydroxyacyl-CoA => trans-2,3-Dehydroacyl-CoA. (3S)-3-Hydroxyacyl-CoA <=> trans-2,3-Dehydroacyl-CoA + H2O (R02685, EC 4.2.1.17). Catalysed by enoyl-CoA hydratase: echs1; enoyl-CoA hydratase / long-chain 3-hydroxyacyl-CoA dehydrogenase: hadhab.
Step 4: trans-2,3-Dehydroacyl-CoA => Acyl-CoA. Acyl-CoA + NADP+ <=> trans-2,3-Dehydroacyl-CoA + NADPH + H+ (R07162, EC 1.3.1.38). Catalysed by mitochondrial enoyl-[acyl-carrier protein] reductase / trans-2-enoyl-CoA reductase: mecr.
Step 5: From the substrate of step 1: Butanoyl-CoA + Acetyl-CoA <=> 3-Oxohexanoyl-CoA. Reaction R01177 (acat2, acat1, acaa2, hadhb, acaa1), as in step 24 of module M00087.
Step 6: 3-Oxohexanoyl-CoA <=> (S)-Hydroxyhexanoyl-CoA. Reaction R04748 (hadh, ehhadh, hadhab), as in step 23 of module M00087.
Step 7: (S)-Hydroxyhexanoyl-CoA <=> trans-Hex-2-enoyl-CoA. Reaction R04749 (echs1, ehhadh, hadhab), as in step 22 of module M00087.
Step 8: trans-Hex-2-enoyl-CoA => Hexanoyl-CoA. trans-Hex-2-enoyl-CoA + NADPH + H+ <=> Hexanoyl-CoA + NADP+ (R06985, EC 1.3.1.38). Catalysed by mitochondrial enoyl-[acyl-carrier protein] reductase / trans-2-enoyl-CoA reductase: mecr.
Step 9: Hexanoyl-CoA + Acetyl-CoA <=> 3-Oxooctanoyl-CoA. Reaction R04747 (acaa2, hadhb, acaa1), as in step 20 of module M00087.
Step 10: 3-Oxooctanoyl-CoA <=> (S)-3-Hydroxyoctanoyl-CoA. Reaction R04745 (hadh, ehhadh, hadhab), as in step 19 of module M00087.
Step 11: (S)-3-Hydroxyoctanoyl-CoA <=> trans-Oct-2-enoyl-CoA. Reaction R04746 (echs1, ehhadh, hadhab), as in step 18 of module M00087.
Step 12: trans-Oct-2-enoyl-CoA => Octanoyl-CoA. Octanoyl-CoA + NADP+ <=> trans-Oct-2-enoyl-CoA + NADPH + H+ (R03776, EC 1.3.1.38). Catalysed by mitochondrial enoyl-[acyl-carrier protein] reductase / trans-2-enoyl-CoA reductase: mecr.
Step 13: Octanoyl-CoA + Acetyl-CoA <=> 3-Oxodecanoyl-CoA. Reaction R03778 (acaa2, hadhb, acaa1), as in step 16 of module M00087.
Step 14: 3-Oxodecanoyl-CoA <=> (S)-Hydroxydecanoyl-CoA. Reaction R04743 (hadh, ehhadh, hadhab), as in step 15 of module M00087.
Step 15: (S)-Hydroxydecanoyl-CoA <=> trans-Dec-2-enoyl-CoA. Reaction R04744 (echs1, ehhadh, hadhab), as in step 14 of module M00087.
Step 16: trans-Dec-2-enoyl-CoA => Decanoyl-CoA. Decanoyl-CoA + NADP+ <=> trans-Dec-2-enoyl-CoA + NADPH + H+ (R04753, EC 1.3.1.38). Catalysed by mitochondrial enoyl-[acyl-carrier protein] reductase / trans-2-enoyl-CoA reductase: mecr.
Step 17: Decanoyl-CoA + Acetyl-CoA <=> 3-Oxododecanoyl-CoA. Reaction R04742 (acaa2, hadhb, acaa1), as in step 12 of module M00087.
Step 18: 3-Oxododecanoyl-CoA <=> (S)-3-Hydroxydodecanoyl-CoA. Reaction R04741 (hadh, ehhadh, hadhab), as in step 11 of module M00087.
Step 19: (S)-3-Hydroxydodecanoyl-CoA <=> 2-trans-Dodecenoyl-CoA. Reaction R04170 (echs1, ehhadh, hadhab), as in step 10 of module M00087.
Step 20: 2-trans-Dodecenoyl-CoA => Lauroyl-CoA. Lauroyl-CoA + NADP+ <=> 2-trans-Dodecenoyl-CoA + NADPH + H+ (R03856, EC 1.3.1.38). Catalysed by mitochondrial enoyl-[acyl-carrier protein] reductase / trans-2-enoyl-CoA reductase: mecr.
Step 21: Lauroyl-CoA + Acetyl-CoA <=> 3-Oxotetradecanoyl-CoA. Reaction R03858 (acaa2, hadhb, acaa1), as in step 8 of module M00087.
Step 22: 3-Oxotetradecanoyl-CoA <=> (S)-3-Hydroxytetradecanoyl-CoA. Reaction R04739 (hadh, ehhadh, hadhab), as in step 7 of module M00087.
Step 23: (S)-3-Hydroxytetradecanoyl-CoA <=> trans-Tetradec-2-enoyl-CoA. Reaction R04740 (echs1, ehhadh, hadhab), as in step 6 of module M00087.
Step 24: trans-Tetradec-2-enoyl-CoA => Tetradecanoyl-CoA. Tetradecanoyl-CoA + NADP+ <=> trans-Tetradec-2-enoyl-CoA + NADPH + H+ (R03989, EC 1.3.1.38). Catalysed by mitochondrial enoyl-[acyl-carrier protein] reductase / trans-2-enoyl-CoA reductase: mecr.
Step 25: Tetradecanoyl-CoA + Acetyl-CoA <=> 3-Oxopalmitoyl-CoA. Reaction R03991 (acaa2, hadhb, acaa1), as in step 4 of module M00087.
Step 26: 3-Oxopalmitoyl-CoA <=> (S)-3-Hydroxyhexadecanoyl-CoA. Reaction R04737 (hadh, ehhadh, hadhab), as in step 3 of module M00087.
Step 27: (S)-3-Hydroxyhexadecanoyl-CoA <=> trans-Hexadec-2-enoyl-CoA. Reaction R04738 (echs1, ehhadh, hadhab), as in step 2 of module M00087.
Step 28: trans-Hexadec-2-enoyl-CoA => Palmitoyl-CoA. Palmitoyl-CoA + NADP+ <=> trans-Hexadec-2-enoyl-CoA + NADPH + H+ (R01278, EC 1.3.1.38). Catalysed by mitochondrial enoyl-[acyl-carrier protein] reductase / trans-2-enoyl-CoA reductase: mecr.

beta-Oxidation, peroxisome, VLCFA (module M00861, complete in this genome)
Step 1: (6Z,9Z,12Z,15Z,18Z,21Z)-Tetracosahexaenoyl-CoA => (2E,6Z,9Z,12Z,15Z,18Z,21Z)-Tetracosaheptaenoyl-CoA. (6Z,9Z,12Z,15Z,18Z,21Z)-Tetracosahexaenoyl-CoA + Oxygen <=> (2E,6Z,9Z,12Z,15Z,18Z,21Z)-Tetracosaheptaenoyl-CoA + Hydrogen peroxide (R07934, EC 1.3.3.6). Catalysed by acyl-CoA oxidase: acox3, acox1.
Step 2: (2E,6Z,9Z,12Z,15Z,18Z,21Z)-Tetracosaheptaenoyl-CoA => (3R,6Z,9Z,12Z,15Z,18Z,21Z)-3-Hydroxytetracosahexaenoyl-CoA. (3R,6Z,9Z,12Z,15Z,18Z,21Z)-3-Hydroxytetracosahexaenoyl-CoA <=> (2E,6Z,9Z,12Z,15Z,18Z,21Z)-Tetracosaheptaenoyl-CoA + H2O (R07935, EC 4.2.1.119). Catalysed by (3R)-3-hydroxyacyl-CoA dehydrogenase / 3a,7a,12a-trihydroxy-5b-cholest-24-enoyl-CoA hydratase / enoyl-CoA hydratase 2: hsd17b4 (137199317).
Step 3: (3R,6Z,9Z,12Z,15Z,18Z,21Z)-3-Hydroxytetracosahexaenoyl-CoA => (6Z,9Z,12Z,15Z,18Z,21Z)-3-Oxotetracosahexaenoyl-CoA. (3R,6Z,9Z,12Z,15Z,18Z,21Z)-3-Hydroxytetracosahexaenoyl-CoA + NAD+ <=> (6Z,9Z,12Z,15Z,18Z,21Z)-3-Oxotetracosahexaenoyl-CoA + NADH + H+ (R07936, EC 1.1.1.-). Catalysed by (3R)-3-hydroxyacyl-CoA dehydrogenase / 3a,7a,12a-trihydroxy-5b-cholest-24-enoyl-CoA hydratase / enoyl-CoA hydratase 2: hsd17b4.
Step 4: (6Z,9Z,12Z,15Z,18Z,21Z)-3-Oxotetracosahexaenoyl-CoA => (4Z,7Z,10Z,13Z,16Z,19Z)-Docosahexaenoyl-CoA. (4Z,7Z,10Z,13Z,16Z,19Z)-Docosahexaenoyl-CoA + Acetyl-CoA <=> CoA + (6Z,9Z,12Z,15Z,18Z,21Z)-3-Oxotetracosahexaenoyl-CoA (R07937, EC 2.3.1.16, 2.3.1.176). Catalysed by acetyl-CoA acyltransferase 1: acaa1; sterol carrier protein 2: scp2a (137193846).
Step 5: New starting compound: (6Z,9Z,12Z,15Z,18Z)-Tetracosapentaenoyl-CoA => (2E,6Z,9Z,12Z,15Z,18Z)-Tetracosahexaenoyl-CoA. (6Z,9Z,12Z,15Z,18Z)-Tetracosapentaenoyl-CoA + Oxygen <=> (2E,6Z,9Z,12Z,15Z,18Z)-Tetracosahexaenoyl-CoA + Hydrogen peroxide (R07950, EC 1.3.3.6). Catalysed by acyl-CoA oxidase: acox3, acox1.
Step 6: (2E,6Z,9Z,12Z,15Z,18Z)-Tetracosahexaenoyl-CoA => (3R,6Z,9Z,12Z,15Z,18Z)-3-Hydroxytetracosapentaenoyl-CoA. (3R,6Z,9Z,12Z,15Z,18Z)-3-Hydroxytetracosapentaenoyl-CoA <=> (2E,6Z,9Z,12Z,15Z,18Z)-Tetracosahexaenoyl-CoA + H2O (R07951, EC 4.2.1.119). Catalysed by (3R)-3-hydroxyacyl-CoA dehydrogenase / 3a,7a,12a-trihydroxy-5b-cholest-24-enoyl-CoA hydratase / enoyl-CoA hydratase 2: hsd17b4.
Step 7: (3R,6Z,9Z,12Z,15Z,18Z)-3-Hydroxytetracosapentaenoyl-CoA => (6Z,9Z,12Z,15Z,18Z)-3-Oxotetracosapentaenoyl-CoA. (3R,6Z,9Z,12Z,15Z,18Z)-3-Hydroxytetracosapentaenoyl-CoA + NAD+ <=> (6Z,9Z,12Z,15Z,18Z)-3-Oxotetracosapentaenoyl-CoA + NADH + H+ (R07952, EC 1.1.1.-). Catalysed by (3R)-3-hydroxyacyl-CoA dehydrogenase / 3a,7a,12a-trihydroxy-5b-cholest-24-enoyl-CoA hydratase / enoyl-CoA hydratase 2: hsd17b4.
Step 8: (6Z,9Z,12Z,15Z,18Z)-3-Oxotetracosapentaenoyl-CoA => (4Z,7Z,10Z,13Z,16Z)-Docosapentaenoyl-CoA. (4Z,7Z,10Z,13Z,16Z)-Docosapentaenoyl-CoA + Acetyl-CoA <=> CoA + (6Z,9Z,12Z,15Z,18Z)-3-Oxotetracosapentaenoyl-CoA (R07953, EC 2.3.1.16, 2.3.1.176). Catalysed by acetyl-CoA acyltransferase 1: acaa1; sterol carrier protein 2: scp2a.

Fatty acid biosynthesis, initiation (module M00082, complete in this genome)
Step 1: Acetyl-CoA => Malonyl-CoA. ATP + Acetyl-CoA + HCO3- <=> ADP + Orthophosphate + Malonyl-CoA (R00742, EC 6.4.1.2). Catalysed by acetyl-CoA carboxylase / biotin carboxylase 1: acaca (137195365).
Step 2: Malonyl-CoA => Malonyl-[acyl-carrier protein]. Malonyl-CoA + Acyl-carrier protein <=> CoA + Malonyl-[acyl-carrier protein] (R01626, EC 2.3.1.85). Catalysed by fatty acid synthase, animal type: fasn.
Step 3: From the substrate of step 1: Acetyl-CoA => Acetyl-[acyl-carrier protein]. Acetyl-CoA + Acyl-carrier protein <=> CoA + Acetyl-[acyl-carrier protein] (R01624, EC 2.3.1.85). Catalysed by fatty acid synthase, animal type: fasn.
Step 4: Acetyl-[acyl-carrier protein] + Malonyl-[acyl-carrier protein] => Acetoacetyl-[acp]. Reaction R04355 (fasn, oxsm), as in step 1 of module M00083.

Further reactions
Hexadecanoic acid => Palmitoyl-CoA. ATP + Hexadecanoic acid + CoA <=> AMP + Palmitoyl-CoA + Diphosphate (R01280, EC 6.2.1.3). Catalysed by long-chain-fatty-acid---CoA ligase: acsl5 (137172499), acsl1a (137179807), acsl3a (137185706), 137188979, acsl4a (137189100), acsl3b (137194143), acsl2 (137194781), acsl6 (137195880); long-chain-fatty-acid---CoA ligase: acsbg1 (137183060), acsbg2 (137187529), 137200957.
Hexadecanoyl-[acp] => Hexadecanoic acid. Hexadecanoyl-[acp] + H2O <=> Acyl-carrier protein + Hexadecanoic acid (R01706, EC 2.3.1.85). Catalysed by fatty acid synthase, animal type: fasn.
Hexadecanoyl-[acp] => 3-Oxostearoyl-[acp]. Hexadecanoyl-[acp] + Malonyl-[acyl-carrier protein] <=> 3-Oxostearoyl-[acp] + Acyl-carrier protein + CO2 (R07762, EC 2.3.1.179). Catalysed by 3-oxoacyl-[acyl-carrier-protein] synthase II: oxsm.
Palmitoyl-CoA => Hexadecanoic acid. Palmitoyl-CoA + H2O <=> CoA + Hexadecanoic acid (R01274, EC 3.1.2.22). Catalysed by palmitoyl-protein thioesterase: 137190994, ppt1 (137198633), ppt2b (137198702).
3-Oxostearoyl-CoA => 3-Hydroxyoctadecanoyl-CoA. 3-Oxostearoyl-CoA + NADPH + H+ <=> 3-Hydroxyoctadecanoyl-CoA + NADP+ (R07759, EC 1.1.1.330). Catalysed by 17beta-estradiol 17-dehydrogenase / very-long-chain 3-oxoacyl-CoA reductase: hsd17b12b (137170761), hsd17b12a (137183429), hsd20b2 (137195458).
3-Hydroxyoctadecanoyl-CoA => (2E)-Octadecenoyl-CoA. 3-Hydroxyoctadecanoyl-CoA <=> (2E)-Octadecenoyl-CoA + H2O (R07760, EC 4.2.1.134). Catalysed by very-long-chain (3R)-3-hydroxyacyl-CoA dehydratase: hacd1 (137172879), hacd4 (137174630), hacd3 (137183092), hacd2 (137193164), 137200833.
(2E)-Octadecenoyl-CoA => Stearoyl-CoA. (2E)-Octadecenoyl-CoA + NADPH + H+ <=> Stearoyl-CoA + NADP+ (R07761, EC 1.3.1.93). Catalysed by very-long-chain enoyl-CoA reductase: tecra (137167880), tecrl2a (137173056), tecrb (137176758).
Links Stearoyl-CoA and Oleoyl-CoA. Stearoyl-CoA + 2 Ferrocytochrome b5 + Oxygen + 2 H+ <=> Oleoyl-CoA + 2 Ferricytochrome b5 + 2 H2O (R02222, EC 1.14.19.1). Catalysed by stearoyl-CoA desaturase (Delta-9 desaturase): scd (137171722), scdb (137197093).
Linoleoyl-CoA => gamma-Linolenoyl-CoA. Linoleoyl-CoA + 2 Ferrocytochrome b5 + Oxygen + 2 H+ <=> gamma-Linolenoyl-CoA + 2 Ferricytochrome b5 + 2 H2O (R03814, EC 1.14.19.3). Catalysed by acyl-CoA 6-desaturase (Delta-6 desaturase): fads2 (137183126).
(9Z,12Z,15Z)-Octadecatrienoyl-CoA => (6Z,9Z,12Z,15Z)-Octadecatetraenoyl-CoA. (9Z,12Z,15Z)-Octadecatrienoyl-CoA + 2 Ferrocytochrome b5 + Oxygen + 2 H+ <=> (6Z,9Z,12Z,15Z)-Octadecatetraenoyl-CoA + 2 Ferricytochrome b5 + 2 H2O (R07933, EC 1.14.19.3). Catalysed by acyl-CoA 6-desaturase (Delta-6 desaturase): fads2.
Oleoyl-CoA => (6Z,9Z)-Octadecadienoyl-CoA. Oleoyl-CoA + 2 Ferrocytochrome b5 + Oxygen + 2 H+ <=> (6Z,9Z)-Octadecadienoyl-CoA + 2 Ferricytochrome b5 + 2 H2O (R12167, EC 1.14.19.3). Catalysed by acyl-CoA 6-desaturase (Delta-6 desaturase): fads2.
L-Palmitoylcarnitine => Palmitoyl-CoA. Palmitoyl-CoA + L-Carnitine <=> CoA + L-Palmitoylcarnitine (R01923, EC 2.3.1.21). Catalysed by carnitine O-palmitoyltransferase 1, liver isoform: cpt1a2b (137168666), 137171728, cpt1ab (137182799), cpt1b (137182915); carnitine O-palmitoyltransferase 2: cpt2 (137188308).
(9Z,12Z,15Z,18Z,21Z)-Tetracosapentaenoyl-CoA => (6Z,9Z,12Z,15Z,18Z,21Z)-Tetracosahexaenoyl-CoA. (9Z,12Z,15Z,18Z,21Z)-Tetracosapentaenoyl-CoA + 2 Ferrocytochrome b5 + Oxygen + 2 H+ <=> (6Z,9Z,12Z,15Z,18Z,21Z)-Tetracosahexaenoyl-CoA + 2 Ferricytochrome b5 + 2 H2O (R11110, EC 1.14.19.3). Catalysed by acyl-CoA 6-desaturase (Delta-6 desaturase): fads2.
(9Z,12Z,15Z,18Z)-Tetracosatetraenoyl-CoA => (6Z,9Z,12Z,15Z,18Z)-Tetracosapentaenoyl-CoA. (9Z,12Z,15Z,18Z)-Tetracosatetraenoyl-CoA + 2 Ferrocytochrome b5 + Oxygen + 2 H+ <=> (6Z,9Z,12Z,15Z,18Z)-Tetracosapentaenoyl-CoA + 2 Ferricytochrome b5 + 2 H2O (R11111, EC 1.14.19.3). Catalysed by acyl-CoA 6-desaturase (Delta-6 desaturase): fads2.
Icosenoyl-CoA => (8Z,11Z)-Icosadienoyl-CoA. Icosenoyl-CoA + 2 Ferrocytochrome b5 + Oxygen + 2 H+ <=> (8Z,11Z)-Icosadienoyl-CoA + 2 Ferricytochrome b5 + 2 H2O (R12168, EC 1.14.19.3). Catalysed by acyl-CoA 6-desaturase (Delta-6 desaturase): fads2.
(11Z,14Z,17Z)-Icosatrienoyl-CoA => (8Z,11Z,14Z,17Z)-Icosatetraenoyl-CoA. (11Z,14Z,17Z)-Icosatrienoyl-CoA + 2 Ferrocytochrome b5 + Oxygen + 2 H+ <=> (8Z,11Z,14Z,17Z)-Icosatetraenoyl-CoA + 2 Ferricytochrome b5 + 2 H2O (R12170, EC 1.14.19.3). Catalysed by acyl-CoA 6-desaturase (Delta-6 desaturase): fads2.
(11Z,14Z)-Icosadienoyl-CoA => 8,11,14-Eicosatrienoyl-CoA. (11Z,14Z)-Icosadienoyl-CoA + 2 Ferrocytochrome b5 + Oxygen + 2 H+ <=> 8,11,14-Eicosatrienoyl-CoA + 2 Ferricytochrome b5 + 2 H2O (R12171, EC 1.14.19.3). Catalysed by acyl-CoA 6-desaturase (Delta-6 desaturase): fads2.
Malonate => Malonyl-CoA. ATP + Malonate + CoA <=> AMP + Diphosphate + Malonyl-CoA (R12300, EC 6.2.1.76, 6.2.1.-). Catalysed by malonyl-CoA/methylmalonyl-CoA synthetase: acsf3 (137181364).

Other genes on the map
elovl5 (137196940): elongation of very long chain fatty acids protein 5 [K10244; EC 2.3.1.199]
137169429: elongation of very long chain fatty acids protein 4 [K10249; EC 2.3.1.199]
elovl8b (137187915): elongation of very long chain fatty acids protein 4 [K10249; EC 2.3.1.199]
elovl4a (137191790): elongation of very long chain fatty acids protein 4 [K10249; EC 2.3.1.199]
elovl8a (137193692): elongation of very long chain fatty acids protein 4 [K10249; EC 2.3.1.199]
elovl7a (137198632): elongation of very long chain fatty acids protein 7 [K10250; EC 2.3.1.199]
hsd17b8 (137198348): 17beta-estradiol 17-dehydrogenase / 3alpha(17beta)-hydroxysteroid dehydrogenase (NAD+) / 3-oxoacyl-[acyl-carrier protein] reductase alpha subunit [K13370; EC 1.1.1.62, 1.1.1.239]

Modules complete in this genome
beta-Oxidation, acyl-CoA synthesis (M00086)
Fatty acid elongation in endoplasmic reticulum (M00415)
Fatty acid biosynthesis, initiation (M00082)
Fatty acid biosynthesis, elongation (M00083)
Fatty acid elongation in mitochondria (M00085)
beta-Oxidation (M00087)
beta-Oxidation, peroxisome, VLCFA (M00861)
